# Cardiolipin Biosynthesis CL(12:0/a-13:0/14:0/i-24:0) (PW267862)

Organism: Mus musculus
Category: Metabolic
Propagated by homology from PW193372

## Summary
Cardiolipin (CL) is an important component of the inner mitochondrial membrane where it constitutes about 20% of the total lipid composition. It is essential for the optimal function of numerous enzymes that are involved in mitochondrial energy metabolism (Wikipedia). Cardiolipin biosynthesis occurs mainly in the mitochondria, but there also exists an alternative synthesis route for CDP-diacylglycerol that takes place in the endoplasmic reticulum. This second route may supplement this pathway. All membrane-localized enzymes are coloured dark green in the image. First, dihydroxyacetone phosphate (or glycerone phosphate) from glycolysis is used by the cytosolic enzyme glycerol-3-phosphate dehydrogenase [NAD(+)] to synthesize sn-glycerol 3-phosphate. Second, the mitochondrial outer membrane enzyme glycerol-3-phosphate acyltransferase esterifies an acyl-group to the sn-1 position of sn-glycerol 3-phosphate to form 1-acyl-sn-glycerol 3-phosphate (lysophosphatidic acid or LPA). Third, the enzyme 1-acyl-sn-glycerol-3-phosphate acyltransferase converts LPA into phosphatidic acid (PA or 1,2-diacyl-sn-glycerol 3-phosphate) by esterifying an acyl-group to the sn-2 position of the glycerol backbone. PA is then transferred to the inner mitochondrial membrane to continue cardiolipin synthesis. Fourth, magnesium-dependent phosphatidate cytidylyltransferase catalyzes the conversion of PA into CDP-diacylglycerol. Fifth, CDP-diacylglycerol--glycerol-3-phosphate 3-phosphatidyltransferase synthesizes phosphatidylglycerophosphate (PGP). Sixth, phosphatidylglycerophosphatase and protein-tyrosine phosphatase dephosphorylates PGP to form phosphatidylglycerol (PG). Last, cardiolipin synthase catalyzes the synthesis of cardiolipin by transferring a phosphatidyl group from a second CDP-diacylglycerol to PG. It requires a divalent metal cation cofactor.

## Proteins
Glycerol-3-phosphate dehydrogenase [NAD(+)], cytoplasmic (Gpd1, P13707); Glycerol-3-phosphate dehydrogenase [NAD(+)], cytoplasmic (Gpd1, Q5DTS5); 1-Acyl-sn-glycerol-3-phosphate acyltransferase epsilon (Agpat5, Q9D1E8); 1-acyl-sn-glycerol-3-phosphate acyltransferase epsilon (Agpat5, Q8CGN6); Phosphatidate cytidylyltransferase 2 (Cds2, Q99L43); Phosphatidate cytidylyltransferase 2 (Cds2, Q6NSU1); CDP-diacylglycerol--glycerol-3-phosphate 3-phosphatidyltransferase, mitochondrial (Pgs1, Q8BHF7); CDP-diacylglycerol--glycerol-3-phosphate 3-phosphatidyltransferase, mitochondrial (Pgs1, Q8R4R7); Phosphatidylglycerophosphatase and protein-tyrosine phosphatase 1 (Ptpmt1, Q66GT5); Phosphatidylglycerophosphatase and protein-tyrosine phosphatase 1 (Ptpmt1, Q9D622); Glycerol-3-phosphate acyltransferase; Cardiolipin synthase

## Genes in the diagram
Gpam, Crls1

## Metabolites
Anteisotridecanoyl-CoA; Coenzyme A; Cytidine monophosphate; Cytidine triphosphate; Dihydroxyacetone phosphate; Glycerol 3-phosphate; Hydrogen Ion; Lauroyl-CoA; LysoPA(12:0/0:0); NAD; NADH; PG(16:0/16:0); Phosphate; Pyrophosphate; Water

## Reactions among these elements
1. Dihydroxyacetone phosphate + NADH => Glycerol 3-phosphate + NAD; catalysed by Glycerol-3-phosphate dehydrogenase [NAD(+)], cytoplasmic (Gpd1)
2. Lauroyl-CoA + Glycerol 3-phosphate => Coenzyme A + LysoPA(12:0/0:0); catalysed by Glycerol-3-phosphate acyltransferase (Gpam), glycerol-3-phosphate acyltransferase